Biosynthesis of unsaturated fatty acids in Gardnerella vaginalis 315-A
Subsystem of 879307.3 (emmamglass/bacterialvaginosis_interactions), a genome-scale metabolic model of Gardnerella vaginalis 315-A. It holds 11 reactions and 2 genes.
The model file names no subsystems; reactions are grouped by the subsystem or pathway that their identifiers have in BiGG, VMH, KEGG or MetaCyc, so a group may be only a fragment of its pathway.
Gene identifiers with a prefix, such as gvh:HMPREF9231_0565, appear to be sequence matches in KEGG and can belong to other species.

reaction | equation | compartment | EC | gene rule | PMID
rxn07573 | 3-Oxostearoyl-CoA + NADPH + H+ <=> 3-Hydroxystearoyl-CoA + NADP | cytosol | 1.1.1.- | gvh:HMPREF9231_0565 | -
rxn11714 | (5Z,8Z,11Z,14Z,17Z)-Icosapentaenoyl-CoA + H2O => Eicosapentaenoic acid + CoA + H+ | cytosol | 3.1.2.2 | sper:EW093_07135 | -
rxn11717 | 8,11,14-Icosatrienoyl-CoA + H2O => 8,11,14-Icosatrienoate + CoA + H+ | cytosol | 3.1.2.2 | sper:EW093_07135 | -
Arachidoyl-Coa Hydrolase | Icosanoyl-CoA + H2O => Arachidic acid + CoA + H+ | cytosol | 3.1.2.2 | sper:EW093_07135 | -
Oleoyl-CoA hydrolase | Oleoyl-CoA + H2O => Oleate + CoA + H+ | cytosol | 3.1.2.-, 3.1.2.2 | sper:EW093_07135 | -
rxn11713 | alpha-Linolenoyl-CoA + H2O => Linolenate + CoA + H+ | cytosol | 3.1.2.2 | sper:EW093_07135 | -
Stearoyl-CoA hydrolase | strcoa + H2O => ocdca + CoA + H+ | cytosol | 3.1.2.2 | sper:EW093_07135 | -
rxn11715 | (4Z,7Z,10Z,13Z,16Z,19Z)-Docosahexaenoyl-CoA + H2O => Docosahexaenoic acid + CoA + H+ | cytosol | 3.1.2.2 | sper:EW093_07135 | -
LINOLEOYL-RXN | Linoleoyl-CoA + H2O => Linoleate + CoA + H+ | cytosol | 3.1.2.-, 3.1.2.2 | sper:EW093_07135 | -
rxn11716 | gamma-Linolenoyl-CoA + H2O => Gamolenic acid + CoA + H+ | cytosol | 3.1.2.2 | sper:EW093_07135 | -
R08183 | Arachidonyl-CoA + H2O => Arachidonate + CoA + H+ | cytosol | 3.1.2.2 | sper:EW093_07135 | -